A KEGG organism pathway
Organism: Bacillus thuringiensis serovar finitimus YBT-020 (Prokaryotes > Bacteria > Bacilli > Bacillus)
Genes are placed on KEGG's reference pathway by orthology. The organism may not use every step.

Reaction sequence 1:
1) Acetyl-CoA + Oxaloacetate <=> Citrate. Citrate + CoA <=> Acetyl-CoA + H2O + Oxaloacetate (R00351, EC 2.3.3.1, 2.3.3.5). Catalysed by citrate synthase: YBT020_11940; 2-methylcitrate synthase: YBT020_22590.
2) Citrate <=> Isocitrate. Citrate <=> cis-Aconitate + H2O (R01325, EC 4.2.1.3). Catalysed by aconitate hydratase A / 2-methylisocitrate dehydratase: YBT020_17720. Then: Isocitrate <=> cis-Aconitate + H2O (R01900, EC 4.2.1.3). Catalysed by aconitate hydratase A / 2-methylisocitrate dehydratase: YBT020_17720. Alternatively: Citrate <=> Isocitrate (R01324, EC 4.2.1.3). Catalysed by aconitate hydratase A / 2-methylisocitrate dehydratase: YBT020_17720.
3) Isocitrate => 2-Oxoglutarate. Isocitrate + NADP+ <=> Oxalosuccinate + NADPH + H+ (R01899, EC 1.1.1.42). Catalysed by isocitrate dehydrogenase: YBT020_22585. Then: Oxalosuccinate <=> 2-Oxoglutarate + CO2 (R00268, EC 1.1.1.42). Catalysed by isocitrate dehydrogenase: YBT020_22585. Alternatively: Isocitrate + NADP+ <=> 2-Oxoglutarate + CO2 + NADPH + H+ (R00267, EC 1.1.1.42). Catalysed by isocitrate dehydrogenase: YBT020_22585.
4) 2-Oxoglutarate + Enzyme N6-(lipoyl)lysine => [Dihydrolipoyllysine-residue succinyltransferase] S-succinyldihydrolipoyllysine. 2-Oxoglutarate + Thiamin diphosphate <=> 3-Carboxy-1-hydroxypropyl-ThPP + CO2 (R00621, EC 1.2.4.2). Catalysed by 2-oxoglutarate dehydrogenase E1 component: sucA (YBT020_06950). Then: 3-Carboxy-1-hydroxypropyl-ThPP + Enzyme N6-(lipoyl)lysine <=> [Dihydrolipoyllysine-residue succinyltransferase] S-succinyldihydrolipoyllysine + Thiamin diphosphate (R03316, EC 1.2.4.2). Catalysed by 2-oxoglutarate dehydrogenase E1 component: sucA. Alternatively: 2-Oxoglutarate + Enzyme N6-(lipoyl)lysine <=> [Dihydrolipoyllysine-residue succinyltransferase] S-succinyldihydrolipoyllysine + CO2 (R01700, EC 1.2.4.2). Catalysed by 2-oxoglutarate dehydrogenase E1 component: sucA.
5) [Dihydrolipoyllysine-residue succinyltransferase] S-succinyldihydrolipoyllysine <=> Succinyl-CoA + Enzyme N6-(dihydrolipoyl)lysine. Succinyl-CoA + Enzyme N6-(dihydrolipoyl)lysine <=> CoA + [Dihydrolipoyllysine-residue succinyltransferase] S-succinyldihydrolipoyllysine (R02570, EC 2.3.1.61). Catalysed by 2-oxoglutarate dehydrogenase E2 component (dihydrolipoamide succinyltransferase): YBT020_06945.
6) Enzyme N6-(dihydrolipoyl)lysine <=> Enzyme N6-(lipoyl)lysine. Enzyme N6-(dihydrolipoyl)lysine + NAD+ <=> Enzyme N6-(lipoyl)lysine + NADH + H+ (R07618, EC 1.8.1.4). Catalysed by dihydrolipoyl dehydrogenase: acoL (YBT020_13840), YBT020_19510, YBT020_20510.
* Alternative to steps 4-5: 2-Oxoglutarate <=> Succinyl-CoA. 2 Reduced ferredoxin + Succinyl-CoA + CO2 + 2 H+ <=> 2 Oxidized ferredoxin + 2-Oxoglutarate + CoA (R01197, EC 1.2.7.11, 1.2.7.3). Catalysed by 2-oxoglutarate/2-oxoacid ferredoxin oxidoreductase subunit alpha: YBT020_18500; 2-oxoglutarate/2-oxoacid ferredoxin oxidoreductase subunit beta: YBT020_18495.
7) Succinyl-CoA <=> Succinate. ATP + Succinate + CoA <=> ADP + Orthophosphate + Succinyl-CoA (R00405, EC 6.2.1.5). Catalysed by succinyl-CoA synthetase alpha subunit: YBT020_18820; succinyl-CoA synthetase beta subunit: sucC (YBT020_18825). Alternatively: Succinyl-CoA + Acetate <=> Acetyl-CoA + Succinate (R10343, EC 2.8.3.18). Catalysed by succinyl-CoA:acetate CoA-transferase: YBT020_09730.
8) Succinate <=> Fumarate. Quinone + Succinate <=> Hydroquinone + Fumarate (R02164, EC 1.3.5.1). Catalysed by succinate dehydrogenase flavoprotein subunit: sdhA (YBT020_22205); succinate dehydrogenase iron-sulfur subunit: sdhB (YBT020_22200); succinate dehydrogenase cytochrome b subunit: YBT020_22210.
9) Fumarate <=> (S)-Malate. (S)-Malate <=> Fumarate + H2O (R01082, EC 4.2.1.2). Catalysed by fumarate hydratase, class I: YBT020_02670; fumarate hydratase, class II: fumC (YBT020_09240).
10) (S)-Malate => Oxaloacetate. (S)-Malate + NAD+ <=> Oxaloacetate + NADH + H+ (R00342, EC 1.1.1.37). Catalysed by malate dehydrogenase: YBT020_22580. Alternatively: (S)-Malate + Quinone <=> Oxaloacetate + Hydroquinone (R00361, EC 1.1.5.4). Catalysed by malate dehydrogenase (quinone): YBT020_14805.

Reaction sequence 2:
1) Pyruvate + Thiamin diphosphate => 2-(alpha-Hydroxyethyl)thiamine diphosphate. Pyruvate + Thiamin diphosphate <=> 2-(alpha-Hydroxyethyl)thiamine diphosphate + CO2 (R00014, EC 1.2.4.1). Catalysed by pyruvate dehydrogenase E1 component subunit alpha: YBT020_19525; pyruvate dehydrogenase E1 component subunit beta: YBT020_19520.
2) 2-(alpha-Hydroxyethyl)thiamine diphosphate + Enzyme N6-(lipoyl)lysine <=> [Dihydrolipoyllysine-residue acetyltransferase] S-acetyldihydrolipoyllysine + Thiamin diphosphate (R03270, EC 1.2.4.1). Catalysed by pyruvate dehydrogenase E1 component subunit alpha: YBT020_19525; pyruvate dehydrogenase E1 component subunit beta: YBT020_19520.
3) [Dihydrolipoyllysine-residue acetyltransferase] S-acetyldihydrolipoyllysine <=> Acetyl-CoA + Enzyme N6-(dihydrolipoyl)lysine. Acetyl-CoA + Enzyme N6-(dihydrolipoyl)lysine <=> CoA + [Dihydrolipoyllysine-residue acetyltransferase] S-acetyldihydrolipoyllysine (R02569, EC 2.3.1.12). Catalysed by pyruvate dehydrogenase E2 component (dihydrolipoyllysine-residue acetyltransferase): YBT020_13845, YBT020_19515.
* Alternative to steps 1-3: Pyruvate => Acetyl-CoA. Pyruvate + CoA + NAD+ <=> Acetyl-CoA + CO2 + NADH + H+ (R00209, EC 1.2.1.104). Catalysed by pyruvate dehydrogenase E1 component subunit alpha: YBT020_19525; pyruvate dehydrogenase E1 component subunit beta: YBT020_19520; dihydrolipoyl dehydrogenase: acoL, YBT020_19510, YBT020_20510; pyruvate dehydrogenase E2 component (dihydrolipoyllysine-residue acetyltransferase): YBT020_13845, YBT020_19515. Alternatively: 2 Reduced ferredoxin + Acetyl-CoA + CO2 + 2 H+ <=> 2 Oxidized ferredoxin + Pyruvate + CoA (R01196, EC 1.2.7.11). Catalysed by 2-oxoglutarate/2-oxoacid ferredoxin oxidoreductase subunit alpha: YBT020_18500; 2-oxoglutarate/2-oxoacid ferredoxin oxidoreductase subunit beta: YBT020_18495.
4) Enzyme N6-(dihydrolipoyl)lysine <=> Enzyme N6-(lipoyl)lysine. Reaction R07618 (acoL, YBT020_19510, YBT020_20510), as in step 6 of reaction sequence 1.

Further reactions:
* Oxaloacetate => Phosphoenolpyruvate. ATP + Oxaloacetate <=> ADP + Phosphoenolpyruvate + CO2 (R00341, EC 4.1.1.49). Catalysed by phosphoenolpyruvate carboxykinase (ATP): YBT020_23495.
* Pyruvate => Oxaloacetate. ATP + Pyruvate + HCO3- <=> ADP + Orthophosphate + Oxaloacetate (R00344, EC 6.4.1.1). Catalysed by pyruvate carboxylase: YBT020_19395.

This pathway is Citrate cycle (TCA cycle) - Bacillus thuringiensis serovar finitimus YBT-020.
KEGG pathway btf00020
Class: Metabolism > Carbohydrate metabolism

The citrate cycle (TCA cycle, Krebs cycle) is an important aerobic pathway for the final steps of the oxidation of carbohydrates and fatty acids. The cycle starts with acetyl-CoA, the activated form of acetate, derived from glycolysis and pyruvate oxidation for carbohydrates and from beta oxidation of fatty acids. The two-carbon acetyl group in acetyl-CoA is transferred to the four-carbon compound of oxaloacetate to form the six-carbon compound of citrate. In a series of reactions two carbons in citrate are oxidized to CO2 and the reaction pathway supplies NADH for use in the oxidative phosphorylation and other metabolic processes. The pathway also supplies important precursor metabolites including 2-oxoglutarate. At the end of the cycle the remaining four-carbon part is transformed back to oxaloacetate. According to the genome sequence data, many organisms seem to lack genes for the full cycle, but contain genes for specific segments.

Modules complete in this genome:
* Citrate cycle, first carbon oxidation, oxaloacetate => 2-oxoglutarate (M00010)
* Citrate cycle, second carbon oxidation, 2-oxoglutarate => oxaloacetate (M00011)
* Gluconeogenesis, oxaloacetate => fructose-6P (M00003)
* Citrate cycle (TCA cycle, Krebs cycle) (M00009)
* Pyruvate oxidation, pyruvate => acetyl-CoA (M00307)
* Methylcitrate cycle (M00982)
